Anaplerotic Reactions in an organism or community that the file does not name
Subsystem of lane821s003036_shovill (franciscozorrilla/soil_auxo), a genome-scale metabolic model of an organism or community that the file does not name. It holds 6 reactions and 6 genes.
The model file names no subsystems; reactions are grouped by the subsystem or pathway that their identifiers have in BiGG, VMH, KEGG or MetaCyc, so a group may be only a fragment of its pathway.

1. Isocitrate lyase, EC 4.1.3.1
   Isocitrate → Glyoxylate + Succinate  (cytosol)
   Genes: contig00004_167

2. Malate synthase, EC 2.3.3.9
   Acetyl-CoA + Glyoxylate + H2O → CoA + H+ + L-Malate  (cytosol)
   Genes: contig00004_168

3. Inorganic diphosphatase, EC 3.6.1.1
   H2O + Diphosphate → H+ + 2 Phosphate  (cytosol)
   Genes: contig00001_663 or contig00005_104

4. Inorganic triphosphatase, EC 3.6.1.25
   H2O + Inorganic triphosphate → H+ + Phosphate + Diphosphate  (cytosol)
   Genes: contig00001_663

5. Phosphoenolpyruvate carboxylase, EC 4.1.1.31
   CO2 + H2O + Phosphoenolpyruvate → H+ + Oxaloacetate + Phosphate  (cytosol)
   Genes: contig00005_102

6. Phosphoenolpyruvate carboxykinase, EC 4.1.1.49
   ATP + Oxaloacetate → ADP + CO2 + Phosphoenolpyruvate  (cytosol)
   Genes: contig00001_401